Pathway: Nucleotide excision repair - Sporosarcina sp. PTS2304
KEGG pathway spos03420
Organism: Sporosarcina sp. PTS2304 (Prokaryotes > Bacteria > Bacilli > Sporosarcina)
Genes are placed on KEGG's reference pathway by orthology. The organism may not use every step.
Only part of this genome's gene assignments is listed here.
Class: Genetic Information Processing > Replication and repair

Nucleotide excision repair (NER) is a mechanism to recognize and repair bulky DNA damage caused by compounds, environmental carcinogens, and exposure to UV-light. In humans hereditary defects in the NER pathway are linked to at least three diseases: xeroderma pigmentosum (XP), Cockayne syndrome (CS), and trichothiodystrophy (TTD). The repair of damaged DNA involves at least 30 polypeptides within two different sub-pathways of NER known as transcription-coupled repair (TCR-NER) and global genome repair (GGR-NER). TCR refers to the expedited repair of lesions located in the actively transcribed strand of genes by RNA polymerase II (RNAP II). In GGR-NER the first step of damage recognition involves XPC-hHR23B complex together with XPE complex (in prokaryotes, uvrAB complex). The following steps of GGR-NER and TCR-NER are similar.

Genes:
mfd (DV702_13990): transcription-repair coupling factor (superfamily II helicase) [K03723; EC 5.6.2.4]
